AGORA2 Shigella flexneri 2747 71: Peptide metabolism
Organism: Shigella flexneri 2747 71
18 reactions and 9 genes.

- L-alanyl-L-aspartate + Water <=> L-alanine + L-aspartate in the cytosol. Hydrolysis of L-alanyl-L-aspartate (EC 3.4.11.23), encoded by SF274771_0160 or SF274771_5049 or (SF274771_2909 or SF274771_2908) or SF274771_1148 or SF274771_0349 or SF274771_0937 or SF274771_3074 or (SF274771_0937 or SF274771_4999).
- L-alanyl-L-glutamine + Water <=> L-alanine + L-glutamine in the cytosol. Hydrolysis of L-alanyl-L-glutamine (EC 3.4.11.23), encoded by SF274771_0160 or SF274771_5049 or (SF274771_2908 or SF274771_2909) or SF274771_1148 or SF274771_0349 or SF274771_0937 or SF274771_3074 or (SF274771_4999 or SF274771_0937).
- L-alanyl-L-glutamate + Water <=> L-alanine + L-glutamate in the cytosol. Hydrolysis of L-alanyl-L-glutamate (EC 3.4.11.23), encoded by SF274771_0160 or SF274771_5049 or (SF274771_2908 or SF274771_2909) or SF274771_1148 or SF274771_0349 or SF274771_0937 or SF274771_3074 or (SF274771_0937 or SF274771_4999).
- L-alanylglycine + Water <=> L-alanine + Glycine in the cytosol. Hydrolysis of L-alanylglycine (EC 3.4.11.23), encoded by SF274771_0160 or SF274771_5049 or (SF274771_2908 or SF274771_2909) or SF274771_1148 or SF274771_0349 or SF274771_0937 or SF274771_3074 or (SF274771_4999 or SF274771_0937).
- L-alanyl-L-histidine + Water <=> L-alanine + L-histidine in the cytosol. Hydrolysis of L-alanyl-L-histidine (EC 3.4.11.23), encoded by SF274771_0160 or SF274771_5049 or (SF274771_2909 or SF274771_2908) or SF274771_1148 or SF274771_0349 or SF274771_0937 or SF274771_3074 or (SF274771_0937 or SF274771_4999).
- L-alanyl-L-leucine + Water <=> L-alanine + L-leucine in the cytosol. Hydrolysis of L-alanyl-L-leucine (EC 3.4.11.23), encoded by SF274771_0160 or SF274771_5049 or (SF274771_2908 or SF274771_2909) or SF274771_1148 or SF274771_0349 or SF274771_0937 or SF274771_3074 or (SF274771_0937 or SF274771_4999).
- L-alanyl-L-threonine + Water <=> L-alanine + L-threonine in the cytosol. Hydrolysis of L-alanyl-L-threonine (EC 3.4.11.23), encoded by SF274771_0160 or SF274771_5049 or (SF274771_2909 or SF274771_2908) or SF274771_1148 or SF274771_0349 or SF274771_0937 or SF274771_3074 or (SF274771_0937 or SF274771_4999).
- Water + L-methionyl-L-alanine <=> L-alanine + L-methionine in the cytosol. Hydrolysis of L-methionyl-L-alanine (EC 3.4.11.23), encoded by SF274771_0160 or SF274771_5049 or (SF274771_2908 or SF274771_2909) or SF274771_1148 or SF274771_0349 or SF274771_0937 or SF274771_3074 or (SF274771_0937 or SF274771_4999).
- Glycyl-L-methionine + Water <=> Glycine + L-methionine in the cytosol. Hydrolysis of Glycyl-L-methionine (EC 3.4.11.23), encoded by SF274771_0160 or SF274771_5049 or (SF274771_2908 or SF274771_2909) or SF274771_1148 or SF274771_0349 or SF274771_0937 or SF274771_3074 or (SF274771_0937 or SF274771_4999).
- Glycyl-L-asparagine + Water <=> L-asparagine + Glycine in the cytosol. Hydrolysis of Glycyl-L-asparagine (EC 3.4.11.23), encoded by SF274771_0160 or SF274771_5049 or (SF274771_2909 or SF274771_2908) or SF274771_1148 or SF274771_0349 or SF274771_0937 or SF274771_3074 or (SF274771_0937 or SF274771_4999).
- Glycyl-L-aspartate + Water <=> L-aspartate + Glycine in the cytosol. Hydrolysis of Glycyl-L-aspartate (EC 3.4.11.23), encoded by SF274771_0160 or SF274771_5049 or (SF274771_2908 or SF274771_2909) or SF274771_1148 or SF274771_0349 or SF274771_0937 or SF274771_3074 or (SF274771_4999 or SF274771_0937).
- Glycyl-L-glutamine + Water <=> L-glutamine + Glycine in the cytosol. Hydrolysis of Glycyl-L-glutamine (EC 3.4.11.23), encoded by SF274771_0160 or SF274771_5049 or (SF274771_2908 or SF274771_2909) or SF274771_1148 or SF274771_0349 or SF274771_0937 or SF274771_3074 or (SF274771_0937 or SF274771_4999).
- Glycyl-L-glutamate + Water <=> L-glutamate + Glycine in the cytosol. Hydrolysis of Glycyl-L-glutamate (EC 3.4.11.23), encoded by SF274771_0160 or SF274771_5049 or (SF274771_2909 or SF274771_2908) or SF274771_1148 or SF274771_0349 or SF274771_0937 or SF274771_3074 or (SF274771_0937 or SF274771_4999).
- Glycylleucine + Water <=> Glycine + L-leucine in the cytosol. Hydrolysis of Glycylleucine (EC 3.4.11.2), encoded by SF274771_0160 or SF274771_5049 or (SF274771_2908 or SF274771_2909) or SF274771_1148 or SF274771_0349 or SF274771_0937 or SF274771_3074 or (SF274771_0937 or SF274771_4999).
- Glycylphenylalanine + Water <=> Glycine + L-phenylalanine in the cytosol. Hydrolysis of Glycylphenylalanine (EC 3.4.11.2), encoded by SF274771_0160 or SF274771_5049 or (SF274771_2909 or SF274771_2908) or SF274771_1148 or SF274771_0349 or SF274771_0937 or SF274771_3074 or (SF274771_4999 or SF274771_0937).
- Glycylproline + Water <=> Glycine + L-proline in the cytosol. Hydrolysis of Prolylglycine (EC 3.4.13.18), encoded by SF274771_0160 or SF274771_5049 or (SF274771_2909 or SF274771_2908) or SF274771_1148 or SF274771_0349 or SF274771_0937 or SF274771_3074 or (SF274771_4999 or SF274771_0937).
- Glycyl-L-tyrosine + Water <=> Glycine + L-tyrosine in the cytosol. Hydrolysis of Glycyl-L-tyrosine (EC 3.4.11.23), encoded by SF274771_0160 or SF274771_5049 or (SF274771_2908 or SF274771_2909) or SF274771_1148 or SF274771_0349 or SF274771_0937 or SF274771_3074 or (SF274771_0937 or SF274771_4999).
- Gly-Cys + Water => L-cysteine + Glycine in the cytosol. Gly-Cys aminopeptidase, encoded by SF274771_0160 or SF274771_5049 or (SF274771_2909 or SF274771_2908) or SF274771_1148 or SF274771_0349 or SF274771_0937 or SF274771_3074 or (SF274771_4999 or SF274771_0937).

Genes: SF274771_0160, SF274771_5049, SF274771_2909, SF274771_2908, SF274771_1148, SF274771_0349, SF274771_0937, SF274771_3074, SF274771_4999